# Vitamin B6 metabolism - Shewanella sp. W3-18-1
KEGG pathway shw00750
Organism: Shewanella sp. W3-18-1 (Prokaryotes > Bacteria > other Gammaproteobacteria > Shewanella)
Derived from the reference map by orthology, which does not show that the pathway is active here.
Class: Metabolism > Metabolism of cofactors and vitamins

Pyridoxal phosphate biosynthesis, erythrose-4P => pyridoxal-P (module M00124, complete in this genome)
1) D-Erythrose 4-phosphate <=> 4-Phospho-D-erythronate. D-Erythrose 4-phosphate + NAD+ + H2O <=> 4-Phospho-D-erythronate + NADH + H+ (R01825, EC 1.2.1.72). Catalysed by D-erythrose 4-phosphate dehydrogenase: Sputw3181_3300.
2) 4-Phospho-D-erythronate <=> 2-Oxo-3-hydroxy-4-phosphobutanoate. 4-Phospho-D-erythronate + NAD+ <=> 2-Oxo-3-hydroxy-4-phosphobutanoate + NADH + H+ (R04210, EC 1.1.1.290). Catalysed by erythronate-4-phosphate dehydrogenase: Sputw3181_1564.
3) 2-Oxo-3-hydroxy-4-phosphobutanoate <=> O-Phospho-4-hydroxy-L-threonine. O-Phospho-4-hydroxy-L-threonine + 2-Oxoglutarate <=> 2-Oxo-3-hydroxy-4-phosphobutanoate + L-Glutamate (R05085, EC 2.6.1.52). Catalysed by phosphoserine aminotransferase: Sputw3181_1943.
4) O-Phospho-4-hydroxy-L-threonine => 2-Amino-3-oxo-4-phosphonooxybutyrate. O-Phospho-4-hydroxy-L-threonine + NAD+ <=> 2-Amino-3-oxo-4-phosphonooxybutyrate + NADH + H+ (R05681, EC 1.1.1.262). Catalysed by 4-hydroxythreonine-4-phosphate dehydrogenase: Sputw3181_3177.
5) 2-Amino-3-oxo-4-phosphonooxybutyrate => 3-Amino-2-oxopropyl phosphate. 2-Amino-3-oxo-4-phosphonooxybutyrate <=> 3-Amino-2-oxopropyl phosphate + CO2 (R07406, EC 1.1.1.262). Catalysed by 4-hydroxythreonine-4-phosphate dehydrogenase: Sputw3181_3177.
6) 3-Amino-2-oxopropyl phosphate => Pyridoxine phosphate. 3-Amino-2-oxopropyl phosphate + 1-Deoxy-D-xylulose 5-phosphate <=> Pyridoxine phosphate + Orthophosphate + 2 H2O (R05838, EC 2.6.99.2). Catalysed by pyridoxine 5-phosphate synthase: Sputw3181_3002.
7) Pyridoxine phosphate => Pyridoxal phosphate. Pyridoxine phosphate + Oxygen <=> Hydrogen peroxide + Pyridoxal phosphate (R00278, EC 1.4.3.5). Catalysed by pyridoxamine 5'-phosphate oxidase: Sputw3181_2377.

Further reactions
  O-Phospho-4-hydroxy-L-threonine => 4-Hydroxy-L-threonine. O-Phospho-4-hydroxy-L-threonine + H2O <=> 4-Hydroxy-L-threonine + Orthophosphate (R05086, EC 4.2.3.1). Catalysed by threonine synthase: Sputw3181_1279.
  Pyridoxine <=> Pyridoxal. Pyridoxine + Oxygen <=> Pyridoxal + Hydrogen peroxide (R01711, EC 1.4.3.5). Catalysed by pyridoxamine 5'-phosphate oxidase: Sputw3181_2377.
  Pyridoxamine phosphate => Pyridoxal phosphate. Pyridoxamine phosphate + H2O + Oxygen <=> Pyridoxal phosphate + Ammonia + Hydrogen peroxide (R00277, EC 1.4.3.5). Catalysed by pyridoxamine 5'-phosphate oxidase: Sputw3181_2377.
  Pyridoxamine <=> Pyridoxal. Pyridoxamine + H2O + Oxygen <=> Pyridoxal + Ammonia + Hydrogen peroxide (R01710, EC 1.4.3.5). Catalysed by pyridoxamine 5'-phosphate oxidase: Sputw3181_2377.

Modules complete in this genome
  Pyridoxal phosphate biosynthesis, erythrose-4P => pyridoxal-P (M00124)
